One subsystem of Path2Models BMID000000142072, a genome-scale metabolic model of Streptococcus gallolyticus (strain ATCC 43143 / F-1867): 13 reactions and 10 genes.
The model assigns no subsystems; reactions are grouped by the KEGG pathway of their KEGG reaction, so a group may be only a fragment of its pathway. Arrows are two-way because the pipeline did not curate directions.

1. acetyl-CoA:acetoacetyl-CoA C-acetyltransferase (thioester-hydrolysing, carboxymethyl-forming), EC 2.3.3.10, 4.1.3.5
   H(+) + CoA + (3S)-3-hydroxy-3-methylglutaryl-CoA(5-) <-> acetoacetyl-CoA(4-) + H2O + acetyl-CoA(4-)  (intracellular)
   Genes: SGGB_1253

2. 1-Deoxy-D-xylulose-5-phosphate pyruvate-lyase (carboxylating), EC 2.2.1.7
   H(+) + pyruvate + D-glyceraldehyde 3-phosphate <-> CO(2) + 1-deoxy-D-xylulose 5-phosphate(2-)  (intracellular)
   Genes: SGGB_1302

3. ATP:(R)-5-diphosphomevalonate carboxy-lyase (adding ATP; isopentenyl-diphosphate-forming), EC 4.1.1.33
   H(+) + CO(2) + ADP + Isopentenyl diphosphate + phosphate <-> ATP + (R)-Mevalonate-5-diphosphate  (intracellular)
   Genes: SGGB_1259

4. ATP:(R)-5-phosphomevalonate phosphotransferase, EC 2.7.4.2
   (R)-Mevalonate-5-diphosphate + ADP <-> H(+) + ATP + (R)-5-phosphonatomevalonate(3-)  (intracellular)
   Genes: SGGB_1258

5. ATP:(R)-mevalonate 5-phosphotransferase, EC 2.7.1.36
   H(+) + (R)-5-phosphonatomevalonate(3-) + ADP <-> ATP + (R)-mevalonate  (intracellular)
   Genes: SGGB_1260

6. (R)-Mevalonate:NAD+ oxidoreductase (CoA-acetylating), EC 1.1.1.88
   2 H(+) + 2 NADH(2-) + (3S)-3-hydroxy-3-methylglutaryl-CoA(5-) <-> CoA + (R)-mevalonate + 2 NAD(+)  (intracellular)
   Genes: SGGB_1254

7. (R)-Mevalonate:NADP+ oxidoreductase (CoA acylating), EC 1.1.1.34
   2 H(+) + (3S)-3-hydroxy-3-methylglutaryl-CoA(5-) + 2 NADPH <-> CoA + (R)-mevalonate + 2 NADP(+)  (intracellular)
   Genes: SGGB_1254

8. ATP:4-(Cytidine 5'-diphospho)-2-C-methyl-D-erythritol 2-phosphotransferase, EC 2.7.1.148
   H(+) + 4-CDP-2-C-methyl-D-erythritol 2-phosphate + ADP <-> 4-CDP-2-C-methyl-D-erythritol(2-) + ATP  (intracellular)
   Genes: SGGB_0078

9. Isopentenyl-diphosphate delta3-delta2-isomerase, EC 5.3.3.2
   Dimethylallyl diphosphate <-> Isopentenyl diphosphate  (intracellular)
   Genes: SGGB_1257

10. GPPSYN-RXN, EC 2.5.1.1, 2.5.1.10, 2.5.1.29
   Dimethylallyl diphosphate + Isopentenyl diphosphate <-> Geranyl diphosphate + diphosphate(3-)  (intracellular)
   Genes: SGGB_0604

11. Geranyl-diphosphate:isopentenyl-diphosphate geranyltrans-transferase, EC 2.5.1.1, 2.5.1.10, 2.5.1.29
   Geranyl diphosphate + Isopentenyl diphosphate <-> diphosphate(3-) + Farnesyl diphosphate  (intracellular)
   Genes: SGGB_0604

12. (2E,6E)-farnesyl-diphosphate:isopentenyl-diphosphate cistransferase (adding 8 isopentenyl units), EC 2.5.1.31
   Farnesyl diphosphate + 8 Isopentenyl diphosphate <-> 8 diphosphate(3-) + Undecaprenyl diphosphate  (intracellular)
   Genes: SGGB_0247

13. trans,trans-Farnesyl-diphosphate:isopentenyl-diphosphate farnesyltranstransferase, EC 2.5.1.29
   Farnesyl diphosphate + Isopentenyl diphosphate <-> diphosphate(3-) + Geranylgeranyl diphosphate  (intracellular)
   Genes: SGGB_0604

Subsystem: Terpenoid backbone biosynthesis